glycine betaine degradation III in an organism or community that the file does not name
Subsystem of Bl_obeum_A2162 (cumbof/muODE), a genome-scale metabolic model of an organism or community that the file does not name. It holds 6 reactions and 3 genes.

1. 2-iminopropanoate deaminase, EC 3.5.99.10
   H2O + 2-iminiopropanoate => Pyruvate + NH3  (cytosol)

2. L-serine ammonia-lyase, EC 4.3.1.17
   L-Serine => Pyruvate + NH3  (cytosol)
   Genes: NZ_DS483517_1_412 and NZ_DS483517_1_413
   KEGG R00220, R00223; MetaNetX MNXR104339

3. L-Serine hydro-lyase (deaminating), EC 4.3.1.17
   L-Serine <=> H2O + Dehydroalanine  (cytosol)
   Genes: NZ_DS483517_1_412 and NZ_DS483517_1_413
   KEGG R00590; MetaNetX MNXR104344

4. 2-Aminoacrylate aminohydrolase, EC 4.3.1.17
   H2O + Dehydroalanine => Pyruvate + NH3  (cytosol)
   Genes: NZ_DS483517_1_412 and NZ_DS483517_1_413
   KEGG R08698; MetaNetX MNXR94778

5. 5,10-Methylenetetrahydrofolate:glycine hydroxymethyltransferase, EC 2.1.2.1
   H2O + Glycine + 5-10-Methylenetetrahydrofolate <=> L-Serine + Tetrahydrofolate  (cytosol)
   Genes: NZ_DS483518_1_540
   KEGG R00945; MetaNetX MNXR100142

6. 5,10-methylenetetrahydromethanopterin:glycine hydroxymethyltransferase, EC 2.1.2.1
   L-Serine + H4MPT => H2O + Glycine + 5,10-Methylenetetrahydromethanopterin  (cytosol)
   Genes: NZ_DS483518_1_540 Closed in the default model.

Genes: NZ_DS483517_1_412, NZ_DS483517_1_413, NZ_DS483518_1_540